Phospholipid Biosynthesis CL(16:0/14:0/18:1(9Z)/18:1(9Z)) (SMP0001233, PW001217)

Organism: Escherichia coli
Category: Metabolite Pathway / Metabolic

Reactions:
1. Dihydroxyacetone phosphate + Hydrogen Ion + NADPH => NADP + Glycerol 3-phosphate; catalysed by glycerol-3-phosphate dehydrogenase (aerobic) (gpsA); EC 1.1.1.94
2. Acyl carrier protein (acpP) + Glycerol 3-phosphate => Acyl carrier protein (acpP) + LPA(18:1(9Z)/0:0); catalysed by Glycerol-3-phosphate acyltransferase (plsB)
3. LPA(18:1(9Z)/0:0) + Stearoyl-CoA => Coenzyme A + DG(19:1(9Z)/18:1(9Z)/0:0); catalysed by 1-acyl-sn-glycerol-3-phosphate acyltransferase (plsC)
4. Cytidine triphosphate + Hydrogen Ion + DG(19:1(9Z)/18:1(9Z)/0:0) => CDP-DG(19:1(9Z)/18:1(9Z)) + Pyrophosphate; catalysed by Phosphatidate cytidylyltransferase (cdsA)
5. CDP-DG(19:1(9Z)/18:1(9Z)) + Glycerol 3-phosphate => Cytidine monophosphate + Hydrogen Ion + PGP(18:1(9Z)/18:1(9Z)); catalysed by CDP-diacylglycerol--glycerol-3-phosphate 3-phosphatidyltransferase (pgsA)
6. Water + PGP(18:1(9Z)/18:1(9Z)) => PG(18:1(9Z)/18:1(9Z)) + Phosphate; catalysed by phosphatidylglycerophosphatase (pgpB, pgpA)
7. CDP-DG(19:1(9Z)/18:1(9Z)) + L-Serine => Cytidine monophosphate + Hydrogen Ion + PS(19:iso/18:1(9Z)); catalysed by CDP-diacylglycerol--serine O-phosphatidyltransferase (pssA)
8. Acyl carrier protein (acpP) + LPA(18:1(9Z)/0:0) => Acyl carrier protein (acpP) + DG(19:1(9Z)/18:1(9Z)/0:0); catalysed by 1-acyl-sn-glycerol-3-phosphate acyltransferase (plsC)
9. Octadecenoyl-CoA (N-C18:1CoA) + Glycerol 3-phosphate => Coenzyme A + LPA(18:1(9Z)/0:0); catalysed by Glycerol-3-phosphate acyltransferase (plsB)
10. PS(14:0/16:0) + Hydrogen Ion => PE(14:0/16:0) + Carbon dioxide; catalysed by Phosphatidylserine decarboxylase proenzyme (psd)
11. PE(14:0/16:0) + PG(18:1(9Z)/18:1(9Z)) => Ethanolamine + CL(16:0/14:0/18:1(9Z)/18:1(9Z)); catalysed by cardiolipin synthase c (clsC)

Linked pathways:
glycolysis and pyruvate dehydrogenase (SMP00807)

Proteins:
1-acyl-sn-glycerol-3-phosphate acyltransferase (plsC, P26647); Glycerol-3-phosphate dehydrogenase [NAD(P)+] (gpsA, P0A6S7); Phosphatidylglycerophosphatase A (pgpA, P18200); CDP-diacylglycerol--serine O-phosphatidyltransferase (pssA, P23830); Acyl carrier protein (acpP, P0A6A8); Glycerol-3-phosphate acyltransferase (plsB, P0A7A7); CDP-diacylglycerol--glycerol-3-phosphate 3-phosphatidyltransferase (pgsA, P0ABF8); cardiolipin synthase c (clsC, P75919); Phosphatidate cytidylyltransferase (cdsA, P0ABG1); Phosphatidylserine decarboxylase proenzyme (psd, P0A8K1); Phosphatidylglycerophosphatase B (pgpB, P0A924)

Metabolites:
CDP-DG(19:1(9Z)/18:1(9Z)); CL(16:0/14:0/18:1(9Z)/18:1(9Z)); Carbon dioxide; Coenzyme A; Cytidine monophosphate; Cytidine triphosphate; DG(19:1(9Z)/18:1(9Z)/0:0); Dihydroxyacetone phosphate; Ethanolamine; Glycerol 3-phosphate; Hydrogen Ion; L-Serine; LPA(18:1(9Z)/0:0); NADP; NADPH; Octadecenoyl-CoA (N-C18:1CoA); PE(14:0/16:0); PG(18:1(9Z)/18:1(9Z)); PGP(18:1(9Z)/18:1(9Z)); PS(14:0/16:0); PS(19:iso/18:1(9Z)); Phosphate; Pyrophosphate; Stearoyl-CoA; Water

Summary:
Phospholipids are membrane components in E. coli. The major phospholipids of E. coli are phosphatidylethanolamine, phosphatidylglycerol, and cardiolipin. All phospholipids contain sn-glycerol-3-phosphate esterified with fatty acids at the sn-1 and sn-2 positions. The reaction starts from a glycerone phosphate (dihydroxyacetone phosphate) produced in glycolysis. The glycerone phosphate is transformed into an sn-glycerol 3-phosphate (glycerol 3 phosphate) by NADPH-driven glycerol-3-phosphate dehydrogenase. sn-Glycerol 3-phosphate is transformed to a 1-acyl-sn-glycerol 3-phosphate (lysophosphatidic acid). This can be achieved by an sn-glycerol-3-phosphate acyltransferase that interacts either with a long-chain acyl-CoA or with an acyl-[acp]. The 1-acyl-sn-glycerol 3-phosphate is transformed into a 1,2-diacyl-sn-glycerol 3-phosphate (phosphatidic acid) through a 1-acylglycerol-3-phosphate O-acyltransferase. This compound is then converted into a CPD-diacylglycerol through a CTP phosphatidate cytididyltransferase. CPD-diacylglycerol can be transformed either into an L-1-phosphatidylserine or an L-1-phosphatidylglycerol-phosphate through a phosphatidylserine synthase or a phosphatidylglycerophosphate synthase, respectively. The L-1-phosphatidylserine transforms into L-1-phosphatidylethanolamine through a phosphatidylserine decarboxylase. On the other hand, L-1-phosphatidylglycerol-phosphate gets transformed into an L-1-phosphatidyl-glycerol through a phosphatidylglycerophosphatase. These 2 products combine to produce a cardiolipin and an ethanolamine. The L-1 phosphatidyl-glycerol can also interact with cardiolipin synthase resulting in a glycerol and a cardiolipin.

References:
PMID 26443744, PMID 8041620, PMID 9278503, PMID 16738553, PMID 10074094, PMID 6251087, PMID 6997313, PMID 1557036, PMID 2995358, PMID 2002065, PMID 9205837, PMID 3042771, PMID 7610040, PMID 3003065, PMID 8195097, PMID 9097040, PMID 2846511, PMID 8940025